Pathway: Biosynthesis of nucleotide sugars - Klebsiella terrigena
KEGG pathway rtg01250
Organism: Klebsiella terrigena (Prokaryotes > Bacteria > Enterobacteria > Klebsiella)
The steps and any description are KEGG's general ones. This genome's genes are matched to them by orthology.
Class: Pathway map

[ADP-LDmanHep biosynthesis, sedoheptulose-7P => ADP-LDmanHep (module M00064, complete in this genome)]
1) Sedoheptulose 7-phosphate <=> D-glycero-beta-D-manno-Heptose 7-phosphate (R05645, EC 5.3.1.28). Catalysed by D-sedoheptulose 7-phosphate isomerase: gmhA (NCTC13098_06007).
2) D-glycero-beta-D-manno-Heptose 7-phosphate => D-glycero-beta-D-manno-Heptose 1,7-bisphosphate. ATP + D-glycero-beta-D-manno-Heptose 7-phosphate <=> ADP + D-glycero-beta-D-manno-Heptose 1,7-bisphosphate (R05646, EC 2.7.1.167). Catalysed by D-beta-D-heptose 7-phosphate kinase / D-beta-D-heptose 1-phosphate adenosyltransferase: hldE (NCTC13098_00883).
3) D-glycero-beta-D-manno-Heptose 1,7-bisphosphate => D-glycero-beta-D-manno-Heptose 1-phosphate. D-glycero-beta-D-manno-Heptose 1,7-bisphosphate + H2O <=> D-glycero-beta-D-manno-Heptose 1-phosphate + Orthophosphate (R05647, EC 3.1.3.82). Catalysed by D-glycero-D-manno-heptose 1,7-bisphosphate phosphatase: gmhB (NCTC13098_06048).
4) D-glycero-beta-D-manno-Heptose 1-phosphate => ADP-D-glycero-beta-D-manno-heptose. ATP + D-glycero-beta-D-manno-Heptose 1-phosphate <=> Diphosphate + ADP-D-glycero-beta-D-manno-heptose (R05644, EC 2.7.7.70). Catalysed by D-beta-D-heptose 7-phosphate kinase / D-beta-D-heptose 1-phosphate adenosyltransferase: hldE.
5) ADP-D-glycero-beta-D-manno-heptose <=> ADP-L-glycero-beta-D-manno-heptose (R05176, EC 5.1.3.20). Catalysed by ADP-L-glycero-D-manno-heptose 6-epimerase: hldD (NCTC13098_00148).

[CMP-KDO biosynthesis, ribulose-5P => CMP-KDO (module M00063, complete in this genome)]
1) D-Ribulose 5-phosphate => D-Arabinose 5-phosphate. D-Arabinose 5-phosphate <=> D-Ribulose 5-phosphate (R01530, EC 5.3.1.13). Catalysed by arabinose-5-phosphate isomerase: kdsD (NCTC13098_00674).
2) D-Arabinose 5-phosphate => 3-Deoxy-D-manno-octulosonate 8-phosphate. 3-Deoxy-D-manno-octulosonate 8-phosphate + Orthophosphate <=> Phosphoenolpyruvate + D-Arabinose 5-phosphate + H2O (R03254, EC 2.5.1.55). Catalysed by 2-dehydro-3-deoxyphosphooctonate aldolase (KDO 8-P synthase): kdsA_1 (NCTC13098_02989).
3) 3-Deoxy-D-manno-octulosonate 8-phosphate => 3-Deoxy-D-manno-octulosonate. 3-Deoxy-D-manno-octulosonate 8-phosphate + H2O <=> 3-Deoxy-D-manno-octulosonate + Orthophosphate (R03350, EC 3.1.3.45). Catalysed by 3-deoxy-D-manno-octulosonate 8-phosphate phosphatase (KDO 8-P phosphatase): kdsC (NCTC13098_00673).
4) 3-Deoxy-D-manno-octulosonate => CMP-3-deoxy-D-manno-octulosonate. CTP + 3-Deoxy-D-manno-octulosonate <=> Diphosphate + CMP-3-deoxy-D-manno-octulosonate (R03351, EC 2.7.7.38). Catalysed by 3-deoxy-manno-octulosonate cytidylyltransferase (CMP-KDO synthetase): kdsB (NCTC13098_05031).

[Und-P-alpha-L-Ara4N biosynthesis, UDP-Glc => UDP-L-Ara4FN => Und-P-alpha-L-Ara4N (module M00761, complete in this genome)]
1) UDP-glucose => UDP-glucuronate. UDP-glucose + H2O + 2 NAD+ <=> UDP-glucuronate + 2 NADH + 2 H+ (R00286, EC 1.1.1.22). Catalysed by UDPglucose 6-dehydrogenase: ugd (NCTC13098_02338).
2) UDP-glucuronate => UDP-L-Ara4O. UDP-glucuronate + NAD+ <=> UDP-L-Ara4O + CO2 + NADH + H+ (R07658, EC 1.1.1.305). Catalysed by UDP-4-amino-4-deoxy-L-arabinose formyltransferase / UDP-glucuronic acid dehydrogenase (UDP-4-keto-hexauronic acid decarboxylating): arnA (NCTC13098_00333).
3) UDP-L-Ara4O => UDP-L-Ara4N. UDP-L-Ara4O + L-Glutamate <=> UDP-L-Ara4N + 2-Oxoglutarate (R07659, EC 2.6.1.87). Catalysed by UDP-4-amino-4-deoxy-L-arabinose-oxoglutarate aminotransferase: arnB_1 (NCTC13098_00331).
4) UDP-L-Ara4N => UDP-L-Ara4FN. 10-Formyltetrahydrofolate + UDP-L-Ara4N <=> Tetrahydrofolate + UDP-L-Ara4FN (R07660, EC 2.1.2.13). Catalysed by UDP-4-amino-4-deoxy-L-arabinose formyltransferase / UDP-glucuronic acid dehydrogenase (UDP-4-keto-hexauronic acid decarboxylating): arnA.
5) UDP-L-Ara4FN => Undecaprenyl phosphate alpha-L-Ara4FN. UDP-L-Ara4FN + di-trans,poly-cis-Undecaprenyl phosphate <=> Undecaprenyl phosphate alpha-L-Ara4FN + UDP (R07661, EC 2.4.2.53). Catalysed by undecaprenyl-phosphate 4-deoxy-4-formamido-L-arabinose transferase: arnC (NCTC13098_00332).
6) Undecaprenyl phosphate alpha-L-Ara4FN => Undecaprenyl phosphate alpha-L-Ara4N. Undecaprenyl phosphate alpha-L-Ara4FN + H2O <=> Undecaprenyl phosphate alpha-L-Ara4N + Formate (R07662, EC 3.5.1.-). Catalysed by undecaprenyl phosphate-alpha-L-ara4FN deformylase: arnD (NCTC13098_00334).

[dTDP-D-Fuc4NAc biosynthesis, Glc-1P => dTDP-D-Fuc4NAc (module M01025, complete in this genome)]
1) D-Glucose 1-phosphate => dTDP-glucose. dTTP + D-Glucose 1-phosphate <=> Diphosphate + dTDP-glucose (R02328, EC 2.7.7.24). Catalysed by glucose-1-phosphate thymidylyltransferase: rmlA2 (NCTC13098_02330).
2) dTDP-glucose => dTDP-4-oxo-6-deoxy-D-glucose. dTDP-glucose <=> dTDP-4-oxo-6-deoxy-D-glucose + H2O (R06513, EC 4.2.1.46). Catalysed by dTDP-glucose 4,6-dehydratase: rffG_1 (NCTC13098_02329).
3) dTDP-4-oxo-6-deoxy-D-glucose => dTDP-4-amino-4,6-dideoxy-D-galactose. dTDP-4-amino-4,6-dideoxy-D-galactose + 2-Oxoglutarate <=> dTDP-4-oxo-6-deoxy-D-glucose + L-Glutamate (R04438, EC 2.6.1.59). Catalysed by dTDP-4-amino-4,6-dideoxygalactose transaminase: arnB_2 (NCTC13098_07036).
4) dTDP-4-amino-4,6-dideoxy-D-galactose => dTDP-4-acetamido-4,6-dideoxy-alpha-D-galactose. Acetyl-CoA + dTDP-4-amino-4,6-dideoxy-D-galactose <=> CoA + dTDP-4-acetamido-4,6-dideoxy-alpha-D-galactose (R10142, EC 2.3.1.210). Catalysed by dTDP-4-amino-4,6-dideoxy-D-galactose acyltransferase: NCTC13098_07037.

[UDP-Glc biosynthesis, Glc => UDP-Glc (module M00549, complete in this genome)]
1) alpha-D-Glucose => alpha-D-Glucose 6-phosphate. ATP + alpha-D-Glucose <=> ADP + alpha-D-Glucose 6-phosphate (R01786, EC 2.7.1.2). Catalysed by glucokinase: glk (NCTC13098_01879).
2) alpha-D-Glucose 6-phosphate => D-Glucose 1-phosphate. D-Glucose 1-phosphate <=> alpha-D-Glucose 6-phosphate (R00959, EC 5.4.2.2). Catalysed by phosphoglucomutase: pgm (NCTC13098_05313).
3) D-Glucose 1-phosphate => UDP-glucose. UTP + D-Glucose 1-phosphate <=> Diphosphate + UDP-glucose (R00289, EC 2.7.7.9). Catalysed by UTP--glucose-1-phosphate uridylyltransferase: galF (NCTC13098_02320), galU (NCTC13098_03031).

[UDP-Gal biosynthesis, Gal => UDP-Gal (module M00554, complete in this genome)]
1) alpha-D-Galactose => alpha-D-Galactose 1-phosphate. ATP + alpha-D-Galactose <=> ADP + alpha-D-Galactose 1-phosphate (R01092, EC 2.7.1.6). Catalysed by galactokinase: galK (NCTC13098_05258).
2) alpha-D-Galactose 1-phosphate => UDP-alpha-D-galactose. UDP-glucose + alpha-D-Galactose 1-phosphate <=> D-Glucose 1-phosphate + UDP-alpha-D-galactose (R00955, EC 2.7.7.12). Catalysed by UDPglucose--hexose-1-phosphate uridylyltransferase: galT (NCTC13098_05257).

[UDP-ManNAcA biosynthesis, UDP-GlcNAc => UDP-ManNAcA (module M01014, complete in this genome)]
1) UDP-N-acetyl-alpha-D-glucosamine <=> UDP-N-acetyl-D-mannosamine (R00420, EC 5.1.3.14). Catalysed by UDP-N-acetylglucosamine 2-epimerase (non-hydrolysing): wecB (NCTC13098_07039).
2) UDP-N-acetyl-D-mannosamine => UDP-N-acetyl-D-mannosaminouronate. UDP-N-acetyl-D-mannosamine + 2 NAD+ + H2O <=> UDP-N-acetyl-D-mannosaminouronate + 2 NADH + 2 H+ (R03317, EC 1.1.1.336). Catalysed by UDP-N-acetyl-D-mannosaminuronic acid dehydrogenase: ywqF (NCTC13098_07038).

[UDP-Galf biosynthesis, UDP-Glc => UDP-Galf (module M01004, complete in this genome)]
1) UDP-glucose <=> UDP-alpha-D-galactose (R00291, EC 5.1.3.2). Catalysed by UDP-glucose 4-epimerase: galE (NCTC13098_05256).
2) UDP-alpha-D-galactose <=> UDP-alpha-D-galactofuranose (R00505, EC 5.4.99.9). Catalysed by UDP-galactopyranose mutase: rfbD_2 (NCTC13098_02347).

[UDP-MurNAc biosynthesis, Fru-6P => UDP-MurNAc (module M00995, partly present)]
1) D-Fructose 6-phosphate => D-Glucosamine 6-phosphate. L-Glutamine + D-Fructose 6-phosphate <=> L-Glutamate + D-Glucosamine 6-phosphate (R00768, EC 2.6.1.16). Catalysed by glutamine---fructose-6-phosphate transaminase (isomerizing): glmS_1 (NCTC13098_07219), glmS_2 (NCTC13098_07220).
2) D-Glucosamine 6-phosphate => alpha-D-Glucosamine 1-phosphate. Reaction R02060. No gene is listed for this step.
3) alpha-D-Glucosamine 1-phosphate => N-Acetyl-alpha-D-glucosamine 1-phosphate. Reaction R05332. No gene is listed for this step.
4) N-Acetyl-alpha-D-glucosamine 1-phosphate => UDP-N-acetyl-alpha-D-glucosamine. Reaction R00416. No gene is listed for this step.
5) UDP-N-acetyl-alpha-D-glucosamine => UDP-N-acetyl-3-(1-carboxyvinyl)-D-glucosamine. Phosphoenolpyruvate + UDP-N-acetyl-alpha-D-glucosamine <=> UDP-N-acetyl-3-(1-carboxyvinyl)-D-glucosamine + Orthophosphate (R00660, EC 2.5.1.7). Catalysed by UDP-N-acetylglucosamine 1-carboxyvinyltransferase: murA (NCTC13098_00682).
6) UDP-N-acetyl-3-(1-carboxyvinyl)-D-glucosamine => UDP-N-acetylmuramate. UDP-N-acetylmuramate + NAD+ <=> UDP-N-acetyl-3-(1-carboxyvinyl)-D-glucosamine + NADH + H+ (R03191, EC 1.3.1.98). Catalysed by UDP-N-acetylmuramate dehydrogenase: murB (NCTC13098_06961). Alternatively: UDP-N-acetylmuramate + NADP+ <=> UDP-N-acetyl-3-(1-carboxyvinyl)-D-glucosamine + NADPH + H+ (R03192, EC 1.3.1.98). Catalysed by UDP-N-acetylmuramate dehydrogenase: murB.

[GDP-DDmanHep biosynthesis, sedoheptulose-7P => GDP-DDmanHep (module M01028, partly present)]
1) Sedoheptulose 7-phosphate <=> D-glycero-alpha-D-manno-Heptose 7-phosphate (R09769, EC 5.3.1.28). Catalysed by D-sedoheptulose 7-phosphate isomerase: gmhA.
2) D-glycero-alpha-D-manno-Heptose 7-phosphate => D-glycero-alpha-D-manno-Heptose 1,7-bisphosphate. Reaction R09770. No gene is listed for this step.
3) D-glycero-alpha-D-manno-Heptose 1,7-bisphosphate => D-glycero-alpha-D-manno-Heptose 1-phosphate. D-glycero-alpha-D-manno-Heptose 1,7-bisphosphate + H2O <=> D-glycero-alpha-D-manno-Heptose 1-phosphate + Orthophosphate (R09771, EC 3.1.3.83). Catalysed by D-glycero-D-manno-heptose 1,7-bisphosphate phosphatase: gmhB.
4) D-glycero-alpha-D-manno-Heptose 1-phosphate => GDP-D-glycero-alpha-D-manno-heptose. Reaction R09772. No gene is listed for this step.

[Further reactions]
  D-Fructose 6-phosphate <=> D-Mannose 6-phosphate. D-Mannose 6-phosphate <=> D-Fructose 6-phosphate (R00772, EC 5.3.1.8). Catalysed by mannose-6-phosphate isomerase: manA (NCTC13098_03360).
  dTDP-4-dehydro-beta-L-rhamnose => dTDP-L-rhamnose. dTDP-L-rhamnose + NADP+ <=> dTDP-4-dehydro-beta-L-rhamnose + NADPH + H+ (R02777, EC 1.1.1.133). Catalysed by dTDP-4-dehydrorhamnose reductase: rfbD_1 (NCTC13098_02332).
  1,6-Anhydro-N-acetyl-beta-muramate => N-Acetylmuramic acid 6-phosphate. ATP + 1,6-Anhydro-N-acetyl-beta-muramate + H2O <=> ADP + N-Acetylmuramic acid 6-phosphate (R12755, EC 2.7.1.170). Catalysed by anhydro-N-acetylmuramic acid kinase: anmK (NCTC13098_03320).
  UDP-glucuronate <=> UDP-D-galacturonate (R01385, EC 5.1.3.6). Catalysed by UDP-glucuronate 4-epimerase: rffG_2 (NCTC13098_02343).
  D-Glucose 1-phosphate => ADP-glucose. ATP + D-Glucose 1-phosphate <=> Diphosphate + ADP-glucose (R00948, EC 2.7.7.27). Catalysed by glucose-1-phosphate adenylyltransferase: glgC_2 (NCTC13098_00406), glgC_3 (NCTC13098_03681).
  alpha-D-Glucose 6-phosphate <=> D-Fructose 6-phosphate (R13199, EC 5.3.1.9). Catalysed by glucose-6-phosphate isomerase: pgi (NCTC13098_06879).
  UDP-L-arabinose <=> UDP-L-arabinofuranose (R09009, EC 5.4.99.9). Catalysed by UDP-galactopyranose mutase: rfbD_2.
  D-Fructose => D-Fructose 6-phosphate. ATP + D-Fructose <=> ADP + D-Fructose 6-phosphate (R00760, EC 2.7.1.4). Catalysed by fructokinase: mak_1 (NCTC13098_01464), iolC_2 (NCTC13098_05535), mak_2 (NCTC13098_05859).

[Modules complete in this genome]
  CMP-KDO biosynthesis, ribulose-5P => CMP-KDO (M00063)
  ADP-LDmanHep biosynthesis, sedoheptulose-7P => ADP-LDmanHep (M00064)
  UDP-Glc biosynthesis, Glc => UDP-Glc (M00549)
  Und-P-alpha-L-Ara4N biosynthesis, UDP-Glc => UDP-L-Ara4FN => Und-P-alpha-L-Ara4N (M00761)
  UDP-Gal biosynthesis, Gal => UDP-Gal (M00554)
  UDP-GlcA/GalA biosynthesis, UDP-Glc => UDP-GlcA => UDP-GalA (M00999)
  UDP-ManNAcA biosynthesis, UDP-GlcNAc => UDP-ManNAcA (M01014)
  UDP-Galf biosynthesis, UDP-Glc => UDP-Galf (M01004)
  dTDP-D-Fuc4NAc biosynthesis, Glc-1P => dTDP-D-Fuc4NAc (M01025)
